KBase model GCF_000143145.1: Reactions with no subsystem (part 2 of 2)
Organism: Hyphomicrobium denitrificans ATCC 51888
194 reactions and 198 genes.

reaction | equation | compartment | EC | gene rule | PMID
6-methyl-3-hydroxy-octanoyl-ACP hydro-lyase | 6-methyl-3-hydroxy-octanoyl-ACP => H2O + 6-methyl-trans-oct-2-enoyl-ACP | cytosol | 4.2.1.0 | - | -
6-methyl-trans-oct-2-enoyl-ACP:NAD+ oxidoreductase (A-specific) | NADH + H+ + 6-methyl-trans-oct-2-enoyl-ACP => NAD + 6-methyl-octanoyl-ACP | cytosol | 1.3.1.0 | HDEN_RS17365 and HDEN_RS10120 and HDEN_RS09715 and HDEN_RS10015 | -
6-methyl-octanoyl-ACP:malonyl-[acyl-carrier-protein] C-acyltransferase (decarboxylating) | Malonyl-acyl-carrierprotein- + 6-methyl-octanoyl-ACP => CO2 + ACP + 8-methyl-3-oxo-decanoyl-ACP | cytosol | 2.3.1.0 | HDEN_RS17025 and HDEN_RS02730 and HDEN_RS02715 and HDEN_RS06365 and HDEN_RS08400 and HDEN_RS09010 | -
8-methyl-3-oxo-decanoyl-ACP:NADP+ oxidoreductase | NADPH + H+ + 8-methyl-3-oxo-decanoyl-ACP <=> NADP + 8-methyl-3-hydroxy-decanoyl-ACP | cytosol | 1.1.1.0 | HDEN_RS02750 and HDEN_RS05340 and HDEN_RS13975 and HDEN_RS09055 and HDEN_RS12205 and HDEN_RS08410 | -
8-methyl-3-hydroxy-decanoyl-ACP hydro-lyase | 8-methyl-3-hydroxy-decanoyl-ACP => H2O + 8-methyl-trans-dec-2-enoyl-ACP | cytosol | 4.2.1.0 | - | -
8-methyl-trans-dec-2-enoyl-ACP:NAD+ oxidoreductase (A-specific) | NADH + H+ + 8-methyl-trans-dec-2-enoyl-ACP => NAD + 8-methyl-decanoyl-ACP | cytosol | 1.3.1.0 | HDEN_RS17365 and HDEN_RS10120 and HDEN_RS09715 and HDEN_RS10015 | -
8-methyl-decanoyl-ACP:malonyl-[acyl-carrier-protein] C-acyltransferase (decarboxylating) | Malonyl-acyl-carrierprotein- + 8-methyl-decanoyl-ACP => CO2 + ACP + 10-methyl-3-oxo-dodecanoyl-ACP | cytosol | 2.3.1.0 | HDEN_RS17025 and HDEN_RS02730 and HDEN_RS02715 and HDEN_RS06365 and HDEN_RS08400 and HDEN_RS09010 | -
10-methyl-3-oxo-dodecanoyl-ACP:NADP+ oxidoreductase | NADPH + H+ + 10-methyl-3-oxo-dodecanoyl-ACP <=> NADP + 10-methyl-3-hydroxy-dodecanoyl-ACP | cytosol | 1.1.1.0 | HDEN_RS02750 and HDEN_RS05340 and HDEN_RS09055 and HDEN_RS13975 and HDEN_RS12205 and HDEN_RS08410 | -
10-methyl-3-hydroxy-dodecanoyl-ACP hydro-lyase | 10-methyl-3-hydroxy-dodecanoyl-ACP => H2O + 10-methyl-trans-dodec-2-enoyl-ACP | cytosol | 4.2.1.0 | - | -
10-methyl-trans-dodec-2-enoyl-ACP:NAD+ oxidoreductase (A-specific) | NADH + H+ + 10-methyl-trans-dodec-2-enoyl-ACP => NAD + 10-methyl-dodecanoyl-ACP | cytosol | 1.3.1.0 | HDEN_RS17365 and HDEN_RS10120 and HDEN_RS09715 and HDEN_RS10015 | -
10-methyl-dodecanoyl-ACP:malonyl-[acyl-carrier-protein] C-acyltransferase (decarboxylating) | Malonyl-acyl-carrierprotein- + 10-methyl-dodecanoyl-ACP => CO2 + ACP + 12-methyl-3-oxo-tetra-decanoyl-ACP | cytosol | 2.3.1.0 | HDEN_RS17025 and HDEN_RS02730 and HDEN_RS02715 and HDEN_RS06365 and HDEN_RS08400 and HDEN_RS09010 | -
12-methyl-3-oxo-tetra-decanoyl-ACP:NADP+ oxidoreductase | NADPH + H+ + 12-methyl-3-oxo-tetra-decanoyl-ACP <=> NADP + 12-methyl-3-hydroxy-tetra-decanoyl-ACP | cytosol | 1.1.1.0 | HDEN_RS02750 and HDEN_RS05340 and HDEN_RS09055 and HDEN_RS13975 and HDEN_RS12205 and HDEN_RS08410 | -
12-methyl-3-hydroxy-tetra-decanoyl-ACP hydro-lyase | 12-methyl-3-hydroxy-tetra-decanoyl-ACP => H2O + 12-methyl-trans-tetra-dec-2-enoyl-ACP | cytosol | 4.2.1.0 | - | -
12-methyl-trans-tetra-dec-2-enoyl-ACP:NAD+ oxidoreductase (A-specific) | NADH + H+ + 12-methyl-trans-tetra-dec-2-enoyl-ACP => NAD + 12-methyl-tetra-decanoyl-ACP | cytosol | 1.3.1.0 | HDEN_RS17365 and HDEN_RS10120 and HDEN_RS09715 and HDEN_RS10015 | -
12-methyl-tetra-decanoyl-ACP:malonyl-[acyl-carrier-protein] C-acyltransferase (decarboxylating) | Malonyl-acyl-carrierprotein- + 12-methyl-tetra-decanoyl-ACP => CO2 + ACP + 14-methyl-3-oxo-hexa-decanoyl-ACP | cytosol | 2.3.1.0 | HDEN_RS17025 and HDEN_RS02730 and HDEN_RS02715 and HDEN_RS06365 and HDEN_RS08400 and HDEN_RS09010 | -
14-methyl-3-oxo-hexa-decanoyl-ACP:NADP+ oxidoreductase | NADPH + H+ + 14-methyl-3-oxo-hexa-decanoyl-ACP <=> NADP + 14-methyl-3-hydroxy-hexa-decanoyl-ACP | cytosol | 1.1.1.0 | HDEN_RS02750 and HDEN_RS05340 and HDEN_RS13975 and HDEN_RS09055 and HDEN_RS12205 and HDEN_RS08410 | -
14-methyl-3-hydroxy-hexa-decanoyl-ACP hydro-lyase | 14-methyl-3-hydroxy-hexa-decanoyl-ACP => H2O + 14-methyl-trans-hexa-dec-2-enoyl-ACP | cytosol | 4.2.1.0 | - | -
14-methyl-trans-hexa-dec-2-enoyl-ACP:NAD+ oxidoreductase (A-specific) | NADH + H+ + 14-methyl-trans-hexa-dec-2-enoyl-ACP => NAD + 14-methyl-hexa-decanoyl-ACP | cytosol | 1.3.1.0 | HDEN_RS17365 and HDEN_RS10015 and HDEN_RS09715 and HDEN_RS10120 | -
citrate hydroxymutase | Citrate <=> Isocitrate | cytosol | 4.2.1.3 | HDEN_RS16085 | -
carbamate hydro-lyase | H2O + Cyanate => Carbamate | cytosol | 4.2.1.104 | HDEN_RS02965 | -
DNA replication | => DNA replication | cytosol | - | HDEN_RS05430 and HDEN_RS14055 and HDEN_RS01215 and HDEN_RS16265 and HDEN_RS14255 and HDEN_RS07475 and HDEN_RS08505 and HDEN_RS14935 and HDEN_RS08930 and HDEN_RS00020 and HDEN_RS10750 and HDEN_RS06210 and HDEN_RS15930 and HDEN_RS09450 and HDEN_RS03680 and HDEN_RS03080 and HDEN_RS06215 and HDEN_RS10770 and HDEN_RS00035 and HDEN_RS00015 and HDEN_RS11585 and HDEN_RS13490 and HDEN_RS01245 | -
rxn12008 | Isopentenyldiphosphate + all-trans-Heptaprenyl diphosphate => PPi + H+ + Farnesylfarnesylgeraniol | cytosol | 2.5.1.- | HDEN_RS13730 | -
aminopeptidase | H2O + gly-asp-L <=> Glycine + L-Aspartate | cytosol | 3.4.13.18 | HDEN_RS16690 or HDEN_RS08350 or HDEN_RS05660 or HDEN_RS01575 | -
Gly-Phe aminopeptidase | H2O + Gly-Phe <=> Glycine + L-Phenylalanine | cytosol | 3.4.11.2 | HDEN_RS16690 or HDEN_RS08350 or HDEN_RS05660 or HDEN_RS01575 | -
aminopeptidase | H2O + L-alanylglycine <=> Glycine + L-Alanine | cytosol | 3.4.13.18 | HDEN_RS16690 or HDEN_RS08350 or HDEN_RS05660 or HDEN_RS01575 | -
Gly-Try aminopeptidase | H2O + Gly-Tyr <=> Glycine + L-Tyrosine | cytosol | 3.4.11.2 | HDEN_RS16690 or HDEN_RS08350 or HDEN_RS05660 or HDEN_RS01575 | -
aminopeptidase | H2O + Gly-Gln <=> Glycine + L-Glutamine | cytosol | 3.4.13.18 | HDEN_RS16690 or HDEN_RS08350 or HDEN_RS05660 or HDEN_RS01575 | -
Gly-Cys aminopeptidase | H2O + Gly-Cys <=> Glycine + L-Cysteine | cytosol | 3.4.11.2 | HDEN_RS16690 or HDEN_RS08350 or HDEN_RS05660 or HDEN_RS01575 | -
methionyl aminopeptidase | H2O + gly-glu-L <=> L-Glutamate + Glycine | cytosol | - | HDEN_RS16690 or HDEN_RS08350 or HDEN_RS05660 or HDEN_RS01575 | -
10-Formyltetrahydrofolate:L-glutamate ligase (ADP-forming) | ATP + L-Glutamate + 10-Formyltetrahydrofolate => ADP + Phosphate + H+ + 10-Formyl-THF-L-glutamate | cytosol | 6.3.2.12, 6.3.2.17 | HDEN_RS11415 | -
methionyl aminopeptidase | H2O + ala-L-glu-L <=> L-Glutamate + L-Alanine | cytosol | - | HDEN_RS16690 or HDEN_RS08350 or HDEN_RS05660 or HDEN_RS01575 | -
4-Hydroxy-L-glutamate:2-oxoglutarate aminotransferase | 2-Oxoglutarate + 4-Hydroxy-L-glutamate <=> L-Glutamate + 4-Hydroxy-2-oxoglutarate | cytosol | 2.6.1.23 | HDEN_RS02265 and HDEN_RS12190 and HDEN_RS14515 and HDEN_RS07510 and HDEN_RS09185 | -
gamma-glutamyltranspeptidase family protein | L-Glutamate + H+ + L-3-Cyanoalanine => H2O + CO2 + gamma-Glutamyl-3-aminopropiononitrile | cytosol | 2.3.2.2 | HDEN_RS13170 | -
Hydrogenobyrinate  <=> Hydrogenobyrinate a,c diamide | H2O + 2 ATP + 2 L-Glutamine + Hydrogenobyrinate <=> 2 ADP + PPi + 2 L-Glutamate + H+ + Hydrogenobyrinate diamide | cytosol | - | HDEN_RS11905 | -
methionyl aminopeptidase | H2O + ala-L-Thr-L <=> L-Alanine + L-Threonine | cytosol | - | HDEN_RS16690 or HDEN_RS08350 or HDEN_RS05660 or HDEN_RS01575 | -
aminopeptidase | H2O + Ala-Gln <=> L-Alanine + L-Glutamine | cytosol | 3.4.13.18 | HDEN_RS16690 or HDEN_RS08350 or HDEN_RS05660 or HDEN_RS01575 | -
aminopeptidase | H2O + ala-L-asp-L <=> L-Alanine + L-Aspartate | cytosol | 3.4.13.18 | HDEN_RS16690 or HDEN_RS08350 or HDEN_RS05660 or HDEN_RS01575 | -
aminopeptidase | H2O + Ala-His <=> L-Alanine + L-Histidine | cytosol | 3.4.13.18 | HDEN_RS16690 or HDEN_RS08350 or HDEN_RS05660 or HDEN_RS01575 | -
methionyl aminopeptidase | H2O + H+ + met-L-ala-L <=> L-Alanine + L-Methionine | cytosol | - | HDEN_RS16690 or HDEN_RS08350 or HDEN_RS05660 or HDEN_RS01575 | -
aminopeptidase | H2O + Gly-Met <=> Glycine + L-Methionine | cytosol | 3.4.13.18 | HDEN_RS16690 or HDEN_RS08350 or HDEN_RS05660 or HDEN_RS01575 | -
Gly-Leu aminopeptidase | H2O + Gly-Leu <=> Glycine + L-Leucine | cytosol | 3.4.11.2 | HDEN_RS16690 or HDEN_RS08350 or HDEN_RS05660 or HDEN_RS01575 | -
methionyl aminopeptidase | H2O + gly-asn-L <=> Glycine + L-Asparagine | cytosol | - | HDEN_RS16690 or HDEN_RS08350 or HDEN_RS05660 or HDEN_RS01575 | -
Methyltransferase | S-Adenosyl-homocysteine + H+ + 5-Methyltetrahydropteroyltri-L-glutamate <=> S-Adenosyl-L-methionine + Tetrahydropteroyltri-L-glutamate | cytosol | 2.1.1.- | HDEN_RS10140 | -
Spermidine synthase | S-Adenosyl-L-methionine + Putrescine => CO2 + 5-Methylthioadenosine + Spermidine | cytosol | - | - | -
S-Adenosyl-L-methionine hydrolase | H+ + 5-Methylthioadenosine + L-Homoserine => H2O + S-Adenosyl-L-methionine | cytosol | 3.3.1.2 | - | -
NAD kinase (dTTP) | NAD + TTP <=> NADP + H+ + dTDP | cytosol | 2.7.1.23 | HDEN_RS05390 | -
methionyl aminopeptidase | H2O + gly-pro-L => Glycine + L-Proline | cytosol | - | HDEN_RS16690 or HDEN_RS08350 or HDEN_RS05660 or HDEN_RS01575 | -
(S)-2-methylbutanoyl-CoA:oxygen 2,3-oxidoreductase | O2 + 2 2-Methylbutyryl-CoA <=> 2 H2O + 2 Tiglyl-CoA | cytosol | 1.3.99.2 | HDEN_RS06915 | -
FACOAL150(anteiso) | ATP + CoA + fa4 => PPi + AMP + fa4coa | cytosol | 6.2.1.3 | HDEN_RS09020 and HDEN_RS06610 and HDEN_RS06620 and HDEN_RS13160 | -
NCAIR synthetase and NCAIR mutase | ATP + H2CO3 + AIR => ADP + Phosphate + H+ + 5'-Phosphoribosyl-4-carboxy-5-aminoimidazole | cytosol | - | HDEN_RS12945 and HDEN_RS12950 | -
14-methyl-trans-pentadec-2-enoyl-ACP:NAD+ oxidoreductase (A-specific) | NADH + H+ + 14-methyl-trans-pentadec-2-enoyl-ACP => NAD + 14-methyl-pentadecanoyl-ACP | cytosol | 1.3.1.0 | HDEN_RS17365 and HDEN_RS10120 and HDEN_RS09715 and HDEN_RS10015 | -
4-amino-5-hydroxymethyl-2-methylpyrimidine synthetase | H2O + AIR <=> 0.5 O2 + Phosphate + H+ + Glycolaldehyde + Toxopyrimidine | cytosol | - | HDEN_RS11765 and HDEN_RS03885 | -
Acetyl-CoA:carbon-dioxide ligase (ADP-forming) | Acetyl-CoA + Carboxybiotin-carboxyl-carrier protein => Malonyl-CoA + Holo-[carboxylase] | cytosol | 6.4.1.2 | HDEN_RS15705 and HDEN_RS11420 | -
10-methyl-trans-undec-2-enoyl-ACP:NAD+ oxidoreductase (A-specific) | NADH + H+ + 10-methyl-trans-undec-2-enoyl-ACP => NAD + 10-methyl-undecanoyl-ACP | cytosol | 1.3.1.0 | HDEN_RS17365 and HDEN_RS10015 and HDEN_RS09715 and HDEN_RS10120 | -
10-methyl-undecanoyl-ACP:malonyl-[acyl-carrier-protein] C-acyltransferase (decarboxylating) | Malonyl-acyl-carrierprotein- + 10-methyl-undecanoyl-ACP => CO2 + ACP + 12-methyl-3-oxo-tridecanoyl-ACP | cytosol | 2.3.1.0 | HDEN_RS17025 and HDEN_RS02730 and HDEN_RS02715 and HDEN_RS06365 and HDEN_RS08400 and HDEN_RS09010 | -
12-methyl-3-oxo-tridecanoyl-ACP:NADP+ oxidoreductase | NADPH + H+ + 12-methyl-3-oxo-tridecanoyl-ACP <=> NADP + 12-methyl-3-hydroxy-tridecanoyl-ACP | cytosol | 1.1.1.0 | HDEN_RS02750 and HDEN_RS05340 and HDEN_RS13975 and HDEN_RS09055 and HDEN_RS12205 and HDEN_RS08410 | -
6-methyl-trans-hept-2-enoyl-ACP:NAD+ oxidoreductase (A-specific) | NADH + H+ + 6-methyl-trans-hept-2-enoyl-ACP => NAD + 6-methyl-heptanoyl-ACP | cytosol | 1.3.1.0 | HDEN_RS17365 and HDEN_RS10015 and HDEN_RS09715 and HDEN_RS10120 | -
6-methyl-heptanoyl-ACP:malonyl-[acyl-carrier-protein] C-acyltransferase (decarboxylating) | Malonyl-acyl-carrierprotein- + 6-methyl-heptanoyl-ACP => CO2 + ACP + 8-methyl-3-oxo-nonanoyl-ACP | cytosol | 2.3.1.0 | HDEN_RS17025 and HDEN_RS02730 and HDEN_RS02715 and HDEN_RS06365 and HDEN_RS08400 and HDEN_RS09010 | -
8-methyl-3-oxo-nonanoyl-ACP:NADP+ oxidoreductase | NADPH + H+ + 8-methyl-3-oxo-nonanoyl-ACP <=> NADP + 8-methyl-3-hydroxy-nonanoyl-ACP | cytosol | 1.1.1.0 | HDEN_RS02750 and HDEN_RS05340 and HDEN_RS13975 and HDEN_RS09055 and HDEN_RS12205 and HDEN_RS08410 | -
guanylate kinase (GMP:dATP) | H+ + dATP + GMP <=> GDP + dADP | cytosol | - | HDEN_RS08385 | -
RNA transcription | => RNA transcription | cytosol | - | HDEN_RS16710 and HDEN_RS08935 and HDEN_RS12515 and HDEN_RS16935 and HDEN_RS04990 and HDEN_RS17310 and HDEN_RS05140 and HDEN_RS04985 and HDEN_RS11050 | -
Ferrocytochrome-c:oxygen oxidoreductase | O2 + 4 H+ + 4 Cytochrome c2+ <=> 2 H2O + 4 Cytochrome c3+ | cytosol | 1.7.2.1, 1.9.3.1 | HDEN_RS14385 or HDEN_RS10100 or HDEN_RS14380 or HDEN_RS10110 or HDEN_RS10115 or HDEN_RS14360 | -
aldehyde dehydrogenase (aminoacetaldehyde, NAD) | H2O + NAD + Aminoacetaldehyde => NADH + Glycine + 2 H+ | cytosol | - | HDEN_RS11410 and HDEN_RS04795 | -
aminopeptidase | H2O + Ala-Leu => L-Alanine + L-Leucine | cytosol | 3.4.13.18 | HDEN_RS16690 or HDEN_RS08350 or HDEN_RS05660 or HDEN_RS01575 | -
FACOAL170(anteiso) | ATP + CoA + fa12 => PPi + AMP + fa12coa | cytosol | 6.2.1.3 | HDEN_RS09020 and HDEN_RS06610 and HDEN_RS06620 and HDEN_RS13160 | -
2-octaprenyl-6-methoxyphenol hydroxylase | O2 + 2-Octaprenyl-6-methoxyphenol => H2O + 2-Octaprenyl-6-methoxy-1,4-benzoquinone | cytosol | - | HDEN_RS16365 and HDEN_RS08195 | -
Protein biosynthesis | => Protein biosynthesis | cytosol | - | HDEN_RS15645 and HDEN_RS05025 and HDEN_RS13055 and HDEN_RS17345 and HDEN_RS03125 and HDEN_RS05105 and HDEN_RS06235 and HDEN_RS01840 and HDEN_RS16700 and HDEN_RS14145 and HDEN_RS05000 and HDEN_RS05015 and HDEN_RS06850 and HDEN_RS00960 and HDEN_RS05050 and HDEN_RS05080 and HDEN_RS05100 and HDEN_RS06845 and HDEN_RS14155 and HDEN_RS08450 and HDEN_RS17615 and HDEN_RS01825 and HDEN_RS04970 and HDEN_RS06200 and HDEN_RS09435 and HDEN_RS05090 and HDEN_RS16275 and HDEN_RS08440 and HDEN_RS12700 and HDEN_RS05030 and HDEN_RS01830 and HDEN_RS05045 and HDEN_RS12865 and HDEN_RS00955 and HDEN_RS01845 and HDEN_RS09360 and HDEN_RS04980 and HDEN_RS03140 and HDEN_RS05055 and HDEN_RS05035 and HDEN_RS05020 and HDEN_RS05095 and HDEN_RS11935 and HDEN_RS05085 and HDEN_RS08500 and HDEN_RS17225 and HDEN_RS12115 and HDEN_RS05115 and HDEN_RS03115 and HDEN_RS05145 and HDEN_RS14030 and HDEN_RS16380 and HDEN_RS04995 and HDEN_RS13460 and HDEN_RS11660 and HDEN_RS05130 and HDEN_RS05110 and HDEN_RS10475 and HDEN_RS05040 and HDEN_RS13720 and HDEN_RS03060 and HDEN_RS10445 and HDEN_RS05075 and HDEN_RS05060 and HDEN_RS01835 and HDEN_RS09025 and HDEN_RS05070 and HDEN_RS04975 and HDEN_RS08435 and HDEN_RS08745 and HDEN_RS06160 and HDEN_RS05135 and HDEN_RS05065 | -
Adenosine 3',5'-bisphosphate 3'-phosphohydrolase | H2O + Adenosine 3-5-bisphosphate => Phosphate + AMP | cytosol | 3.1.3.7 | HDEN_RS04275 | -
ATP:D-fructose 6-phosphotransferase | ATP + D-Fructose <=> ADP + H+ + D-fructose-6-phosphate | cytosol | 2.7.1.1, 2.7.1.4 | HDEN_RS16260 | -
D-glucose-6-phosphate aldose-ketose-isomerase | D-glucose-6-phosphate <=> D-fructose-6-phosphate | cytosol | 5.3.1.9 | HDEN_RS12840 | -
2-Acetolactate methylmutase | ALCTT <=> 2-Oxo-3-hydroxyisovalerate | cytosol | 5.4.99.3 | HDEN_RS10230 | -
3-Oxooctodecanoyl-ACP:malonyl-[acyl-carrier-protein] C-acyltransferase (decarboxylating) | hexadecanoyl-acp + Malonyl-acyl-carrierprotein- => CO2 + ACP + 3-Oxooctodecanoyl-ACP | cytosol | 2.3.1.0 | HDEN_RS17025 and HDEN_RS02730 and HDEN_RS02715 and HDEN_RS06365 and HDEN_RS08400 and HDEN_RS09010 | -
3-Hydroxyoctodecanoyl-ACP:NADP+ oxidoreductase | NADPH + H+ + 3-Oxooctodecanoyl-ACP <=> NADP + 3-Hydroxyoctodecanoyl-ACP | cytosol | 1.1.1.0 | HDEN_RS02750 and HDEN_RS05340 and HDEN_RS09055 and HDEN_RS13975 and HDEN_RS12205 and HDEN_RS08410 | -
rxn04132 | H2O + 5-Hydroxyisourate => CO2 + H+ + (R)-Allantoin | cytosol | - | - | -
FACOAL140(ISO) | ATP + CoA + fa1 => PPi + AMP + fa1coa | cytosol | 6.2.1.3 | HDEN_RS06620 and HDEN_RS06610 and HDEN_RS13160 and HDEN_RS09020 | -
malonate carboxy-lyase (biotin-independent/biotin-dependent) | H+ + Malonate => CO2 + Acetate | cytosol | 4.1.1.88, 4.1.1.89 | HDEN_RS07285 | -
4-methyl-trans-pent-2-enoyl-ACP:NAD+ oxidoreductase (A-specific) | NADH + H+ + 4-methyl-trans-pent-2-enoyl-ACP => NAD + 4-methyl-pentanoyl-ACP | cytosol | 1.3.1.0 | HDEN_RS17365 and HDEN_RS10015 and HDEN_RS09715 and HDEN_RS10120 | -
4-methyl-pentanoyl-ACP:malonyl-[acyl-carrier-protein] C-acyltransferase (decarboxylating) | Malonyl-acyl-carrierprotein- + 4-methyl-pentanoyl-ACP => CO2 + ACP + 6-methyl-3-oxo-heptanoyl-ACP | cytosol | 2.3.1.0 | HDEN_RS17025 and HDEN_RS02730 and HDEN_RS02715 and HDEN_RS06365 and HDEN_RS08400 and HDEN_RS09010 | -
6-methyl-3-oxo-heptanoyl-ACP:NADP+ oxidoreductase | NADPH + H+ + 6-methyl-3-oxo-heptanoyl-ACP <=> NADP + 6-methyl-3-hydroxy-heptanoyl-ACP | cytosol | 1.1.1.0 | HDEN_RS02750 and HDEN_RS05340 and HDEN_RS13975 and HDEN_RS09055 and HDEN_RS12205 and HDEN_RS08410 | -
12-methyl-trans-tridec-2-enoyl-ACP:NAD+ oxidoreductase (A-specific) | NADH + H+ + 12-methyl-trans-tridec-2-enoyl-ACP => NAD + 12-methyl-tridecanoyl-ACP | cytosol | 1.3.1.0 | HDEN_RS17365 and HDEN_RS10015 and HDEN_RS09715 and HDEN_RS10120 | -
12-methyl-tridecanoyl-ACP:malonyl-[acyl-carrier-protein] C-acyltransferase (decarboxylating) | Malonyl-acyl-carrierprotein- + 12-methyl-tridecanoyl-ACP => CO2 + ACP + 14-methyl-3-oxo-pentadecanoyl-ACP | cytosol | 2.3.1.0 | HDEN_RS17025 and HDEN_RS02730 and HDEN_RS02715 and HDEN_RS06365 and HDEN_RS08400 and HDEN_RS09010 | -
14-methyl-3-oxo-pentadecanoyl-ACP:NADP+ oxidoreductase | NADPH + H+ + 14-methyl-3-oxo-pentadecanoyl-ACP <=> NADP + 14-methyl-3-hydroxy-pentadecanoyl-ACP | cytosol | 1.1.1.0 | HDEN_RS02750 and HDEN_RS05340 and HDEN_RS13975 and HDEN_RS09055 and HDEN_RS12205 and HDEN_RS08410 | -
glycerol-3-phosphate: acyl-coa acyltransferase (16:0) | H+ + Glycerol-3-phosphate + Palmitoyl-CoA => CoA + 1-hexadecanoyl-sn-glycerol 3-phosphate | cytosol | 2.3.1.15 | HDEN_RS03095 and HDEN_RS06360 | -
palmitoyl-1-acylglycerol-3-phosphate O-acyltransferase | Palmitoyl-CoA + 1-hexadecanoyl-sn-glycerol 3-phosphate => CoA + 1,2-dihexadecanoyl-sn-glycerol 3-phosphate | cytosol | 2.3.1.51 | HDEN_RS17260 | -
4a-hydroxytetrahydrobiopterin hydro-lyase | 4a-Hydroxytetrahydrobiopterin <=> H2O + Dihydrobiopterin | cytosol | 4.2.1.96 | HDEN_RS07315 | -
FACOAL170(ISO) | ATP + CoA + fa11 => PPi + AMP + fa11coa | cytosol | 6.2.1.3 | HDEN_RS06620 and HDEN_RS06610 and HDEN_RS13160 and HDEN_RS09020 | -
FACOAL150(ISO) | ATP + CoA + fa3 => PPi + AMP + fa3coa | cytosol | 6.2.1.3 | HDEN_RS09020 and HDEN_RS06610 and HDEN_RS06620 and HDEN_RS13160 | -
Dihydrolipoamide:NAD+ oxidoreductase | NAD + Dihydrolipoamide <=> NADH + H+ + Lipoamide | cytosol | 1.8.1.4 | HDEN_RS06410 or HDEN_RS15955 or (HDEN_RS04410 and HDEN_RS03875) | -
Formylmethanofuran:(NAD) oxidoreductase | H2O + NAD + Formylmethanofuran => NADH + CO2 + Methanofuran | cytosol | 1.2.99.5 | HDEN_RS07900 and HDEN_RS07890 and HDEN_RS07905 | -
8-methyl-trans-non-2-enoyl-ACP:NAD+ oxidoreductase (A-specific) | NADH + H+ + 8-methyl-trans-non-2-enoyl-ACP => NAD + 8-methyl-nonanoyl-ACP | cytosol | 1.3.1.0 | HDEN_RS17365 and HDEN_RS10015 and HDEN_RS09715 and HDEN_RS10120 | -
8-methyl-nonanoyl-ACP:malonyl-[acyl-carrier-protein] C-acyltransferase (decarboxylating) | Malonyl-acyl-carrierprotein- + 8-methyl-nonanoyl-ACP => CO2 + ACP + 10-methyl-3-oxo-undecanoyl-ACP | cytosol | 2.3.1.0 | HDEN_RS17025 and HDEN_RS02730 and HDEN_RS02715 and HDEN_RS06365 and HDEN_RS08400 and HDEN_RS09010 | -
10-methyl-3-oxo-undecanoyl-ACP:NADP+ oxidoreductase | NADPH + H+ + 10-methyl-3-oxo-undecanoyl-ACP <=> NADP + 10-methyl-3-hydroxy-undecanoyl-ACP | cytosol | 1.1.1.0 | HDEN_RS02750 and HDEN_RS05340 and HDEN_RS13975 and HDEN_RS09055 and HDEN_RS12205 and HDEN_RS08410 | -
rxn00847 | Pyrroloquinoline-quinone + Methanol => Formaldehyde + PQQH2 | cytosol | 1.1.99.8 | HDEN_RS06525 and HDEN_RS07935 and HDEN_RS06435 and HDEN_RS09180 and HDEN_RS14080 | -
rxn04133 | H2O + 5-Hydroxyisourate => CO2 + H+ + Allantoin | cytosol | - | - | -
Nitrogen:(NAD) oxidoreductase (N2O-forming) | NADH + H+ + Nitrous oxide => H2O + NAD + N2 | cytosol | 1.7.99.6 | HDEN_RS09255 | -
Cystathionine L-homocysteine-lyase (deaminating) | H2O + Cystathionine => NH3 + Pyruvate + Homocysteine | cytosol | 4.4.1.8 | HDEN_RS05360 | -
2-Acetolactate pyruvate-lyase (carboxylating) | TPP + ALCTT <=> Pyruvate + 2-Hydroxyethyl-ThPP | cytosol | 2.2.1.6 | HDEN_RS10240 and HDEN_RS10255 | -
(S)-2-Aceto-2-hydroxybutanoate pyruvate-lyase (carboxylating) | 2-Oxobutyrate + 2-Hydroxyethyl-ThPP <=> TPP + 2-Aceto-2-hydroxybutanoate | cytosol | 2.2.1.6 | HDEN_RS10240 and HDEN_RS10255 | -
trans-Octodec-2-enoyl-ACP:NAD+ oxidoreductase (A-specific) | NADH + H+ + trans-Octodec-2-enoyl-ACP => NAD + Octodecanoyl-ACP | cytosol | 1.3.1.0 | HDEN_RS17365 and HDEN_RS10120 and HDEN_RS09715 and HDEN_RS10015 | -
2-Methylpropanoyl-CoA:oxygen 2,3-oxidoreductase | O2 + 2 Isobutyryl-CoA => 2 H2O + 2 Methacrylyl-CoA | cytosol | 1.3.99.2 | HDEN_RS06915 | -
menaquinone biosynthesis protein-related | 2-Oxoglutarate + H+ + Isochorismate => CO2 + Pyruvate + SHCHC | cytosol | 2.5.1.64, 4.1.1.71, 4.1.3.- | - | -
stearoyl-cardiolipin synthase | 2 Phosphatidylglycerol dioctadecanoyl => Glycerol + Stearoylcardiolipin (B. subtilis) | cytosol | - | - | -
4-hydroxy-benzyl-alcohol dehydrogenase | NAD + 4-Hydroxy-benzylalcohol => NADH + H+ + p-Hydroxybenzaldehyde | cytosol | - | - | -
peptide-methionine:thioredoxin-disulfide S-oxidoreductase | H2O + trdox + Peptide-L-methionine <=> trdrd + Peptide-L-methionine (R)-S-oxide | cytosol | 1.8.4.12 | HDEN_RS02560 and HDEN_RS04630 | -
hydrogen peroxide reductase (thioredoxin) | H2O2 + trdrd => 2 H2O + trdox | cytosol | 1.11.1.- | HDEN_RS11390 | -